Gut microbiome atlas model msp_0593: Thiamine metabolism
Organism: Bacteroidales bacterium CIM:MAG 858 (metagenomic species pangenome msp_0593)
10 reactions.
The model file names no subsystems; reactions are grouped by the subsystem or pathway that their identifiers have in BiGG, VMH, KEGG or MetaCyc, so a group may be only a fragment of its pathway.

- ATP + Toxopyrimidine => ADP + 4-Amino-5-phosphomethyl-2-methylpyrimidine in the cytosol. ATP:4-amino-5-hydroxymethyl-2-methylpyrimidine 5-phosphotransferase (EC 2.7.1.49), no gene assigned.
- ATP + 4-Amino-5-phosphomethyl-2-methylpyrimidine <=> ADP + 4-Amino-2-methyl-5-diphosphomethylpyrimidine in the cytosol. ATP:4-amino-2-methyl-5-phosphomethylpyrimidine phosphotransferase (EC 2.7.4.7), no gene assigned.
- H+ + 4-Methyl-5--2-phosphoethyl-thiazole + 4-Amino-2-methyl-5-diphosphomethylpyrimidine <=> PPi + Thiamine phosphate in the cytosol. 2-Methyl-4-amino-5-hydroxymethylpyrimidine-diphosphate:4-methyl-5- (EC 2.5.1.3), no gene assigned.
- ATP + Thiamine phosphate <=> ADP + TPP in the cytosol. ATP:thiamin-phosphate phosphotransferase (EC 2.7.4.16), no gene assigned.
- H2O + TPP => Phosphate + H+ + Thiamine phosphate in the cytosol. Thiamin diphosphate phosphohydrolase (EC 3.6.1.15), no gene assigned.
- H2O + Thiamine phosphate => Phosphate + H+ + Thiamin in the cytosol. thiamin phosphatase, extracellular (EC 3.1.3.-, 3.1.3.2), no gene assigned.
- ATP + Thiamin => AMP + TPP in the cytosol. ATP:thiamin pyrophosphotransferase (EC 2.7.6.2), no gene assigned.
- ATP + TPP <=> ADP + Thiamin triphosphate in the cytosol. ATP:thiamin pyrophosphotransferase (EC 2.7.4.15, 2.7.6.2), no gene assigned.
- Pyruvate + H+ + Glyceraldehyde3-phosphate => CO2 + 1-deoxy-D-xylulose5-phosphate in the cytosol. 1-Deoxy-D-xylulose-5-phosphate pyruvate-lyase (carboxylating) (EC 2.2.1.7), no gene assigned.
- L-Cysteine + C15811 <=> L-Alanine + C15812 in the cytosol. L-cysteine:[ThiI] sulfurtransferase (EC 2.8.1.7), no gene assigned.